16bestgem Phaeodactylum tricornutum: glyoxylate cycle
Organism: Phaeodactylum tricornutum
4 reactions and 11 genes.

reaction | equation | compartment | EC | gene rule | PMID
ICL | D-threo-isocitrate <-> glyoxylate + succinate | cytosol | - | (PHATRDRAFT_54478) or (PHATRDRAFT_51088) or (PHATRDRAFT_39421 and PHATRDRAFT_43785) or (PHATRDRAFT_18345) | -
malate synthase | acetyl-CoA + H2O + glyoxylate -> H+ + (S)-malate + CoA | cytosol | - | PHATRDRAFT_54478 | -
(S)-malate:NAD+ oxidoreductase | (S)-malate + NAD+ <-> oxaloacetate + NADH + H+ | cytosol | - | (PHATRDRAFT_51297) or (PHATRDRAFT_48376) or (PHATR_18585) or (PHATRDRAFT_54834) | -
Citrate oxaloacetate-lyase ((pro-3S)-CH2COO- -> acetyl-CoA) | acetyl-CoA + H2O + oxaloacetate -> citrate + CoA + H+ | cytosol | - | (PHATRDRAFT_30145) or (PHATRDRAFT_26714) | -